AGORA2 Enterococcus faecalis TX0309B: Fructose and mannose metabolism
Organism: Enterococcus faecalis TX0309B
21 reactions and 34 genes.

reaction | equation | compartment | EC | gene rule | PMID
ETLPT: ATP:erythritol 4-phosphotransferase | ATP + Erythritol <-> ADP + D-Erythritol 4-phosphate | cytosol | - | WP_002357138.1 or HMPREF9507_RS12995 | -
FBP26: Fructose-2, 6-Bisphosphate 2-Phosphatase | beta-D-fructofuranose 2,6-bisphosphate(4-) + H2O -> D-Fructose 6-phosphate + phosphate | cytosol | 3.1.3.46 | HMPREF9507_RS15515 or WP_002399507.1 | -
ADP1P: ADP:D-fructose-6-phosphate 1-phosphotransferase | ADP + D-Fructose 6-phosphate <-> AMP + D-Fructose 1,6-bisphosphate + H+ | cytosol | - | HMPREF9507_RS04280 or WP_002355101.1 | -
ITPF6PT: ITP:D-fructose-6-phosphate 1-phosphotransferase | D-Fructose 6-phosphate + ITP(3-) <-> D-Fructose 1,6-bisphosphate + H+ + IDP(3-) | cytosol | - | HMPREF9507_RS09110 | -
M1PD: mannitol-1-phosphate 5-dehydrogenase | D-Mannitol 1-phosphate + NAD+ <-> D-Fructose 6-phosphate + H+ + NADH | cytosol | 1.1.1.17 | (HMPREF9507_RS11345 or WP_002355280.1) or (HMPREF9507_RS11345 or WP_002355280.1) | -
MAN6PI: Mannose-6-Phosphate Isomerase | D-Mannose 6-phosphate <-> D-Fructose 6-phosphate | cytosol | 5.3.1.8 | HMPREF9507_RS04370 or WP_002379715.1 | -
SBTPD: sorbitol-6-phosphate dehydrogenase | NAD+ + D-Sorbitol 6-phosphate <-> D-Fructose 6-phosphate + H+ + NADH | cytosol | 1.1.1.140 | (HMPREF9507_RS04725 or WP_002379285.1) or (HMPREF9507_RS04725 or WP_002379285.1) | -
r0191: UTP:D-Fructose-6-Phosphate 1-Phosphotransferase | D-Fructose 6-phosphate + UTP -> D-Fructose 1,6-bisphosphate + H+ + UDP | cytosol | - | HMPREF9507_RS09110 | -
FK: Fucokinase | ATP + L-fucose -> ADP + L-Fucose 1-phosphate + H+ | cytosol | 2.7.1.52 | WP_002358692.1 or WP_002355534.1 or HMPREF9507_RS08885 or HMPREF9507_RS09005 | -
HEX4: Hexokinase (D-Mannose:ATP) | ATP + D-Mannose -> ADP + H+ + D-Mannose 6-phosphate | cytosol | 2.7.1.1, 2.7.1.7 | - | -
PMANM: Phosphomannomutase | D-Mannose 1-phosphate <-> D-Mannose 6-phosphate | cytosol | 5.4.2.8 | HMPREF9507_RS13600 | -
RMI: L-rhamnose isomerase | L-Rhamnose <-> L-Rhamnulose | cytosol | 5.3.1.14 | (HMPREF9507_RS11245 or WP_002387675.1) or (WP_002387675.1 or HMPREF9507_RS11245) | -
RMK: rhamnulokinase | ATP + L-Rhamnulose -> ADP + H+ + L-Rhamnulose 1-phosphate | cytosol | 2.7.1.5 | HMPREF9507_RS11250 or WP_002387674.1 | -
RMPA: Rhamnulose-1-phosphate aldolase | L-Rhamnulose 1-phosphate <-> Dihydroxyacetone phosphate + (S)-lactaldehyde | cytosol | 4.1.2.19 | WP_002387677.1 or HMPREF9507_RS11240 | -
FBA2: D-Fructose 1-Phosphate D-Glyceraldehyde-3-Phosphate-Lyase | D-Fructose 1-phosphate <-> Dihydroxyacetone phosphate + D-Glyceraldehyde | cytosol | 4.1.2.13 | HMPREF9507_RS17200 | -
TRIOK: Triokinase | ATP + D-Glyceraldehyde -> ADP + Glyceraldehyde 3-phosphate + H+ | cytosol | 2.7.1.28 | HMPREF9507_RS04625 or WP_002367172.1 | -
SCALDOR: salicylaldehyde:NAD+ oxidoreductase | H2O + NAD+ + Salicylaldehyde <-> 2 H+ + NADH + Salicylic acid, o-Hydroxybenzoic acid | cytosol | - | HMPREF9507_RS08295 or WP_002381968.1 | -
XYLI2: xylose isomerase | D-glucose <-> D-Fructose | cytosol | 5.3.1.5 | (WP_002358555.1 or HMPREF9507_RS10740) or (HMPREF9507_RS07135 or WP_002357685.1) | -
HEX7: Hexokinase (D-Fructose:ATP) | ATP + D-Fructose -> ADP + D-Fructose 6-phosphate + H+ | cytosol | 2.7.1.1, 2.7.1.4 | - | -
KHK: Ketohexokinase | ATP + D-Fructose -> ADP + D-Fructose 1-phosphate + H+ | cytosol | 2.7.1.3 | HMPREF9507_RS17470 | -
r0612: UTP:D-Tagatose 6-phosphate 1-phosphotransferase | D-Tagatose 6-phosphate + UTP <-> H+ + D-Tagatose 1,6-biphosphate + UDP | cytosol | - | HMPREF9507_RS09110 | -